Amino sugar and nucleotide sugar metabolism in an organism or community that the file does not name
Subsystem of iCTH775 (maranasgroup/iCTH669), a genome-scale metabolic model of an organism or community that the file does not name. It holds 7 reactions and 8 genes.
The model file names no subsystems; reactions are grouped by the subsystem or pathway that their identifiers have in BiGG, VMH, KEGG or MetaCyc, so a group may be only a fragment of its pathway.

1. UDP-glucuronate 5-epimerase (UGE2), EC 5.1.3.12
   UDPglucuronate_c <=> UDP-L-iduronate  (cytosol)
   Genes: CLO1313_RS10115_CDS_1 or CLO1313_RS04570_CDS_1

2. CTP:N-glycoloylneuraminate cytidylyltransferase (ACGNMCT), EC 2.7.7.43
   NeuNGc + CTP_c => CMP-NeuNGc + PPi_c  (cytosol)
   Genes: CLO1313_RS01160_CDS_1

3. UTP:N-acetyl-alpha-D-glucosamine-1-phosphate uridylyltransferase (UAGP2UAG), EC 2.7.7.23
   N Acetyl D glucosamine1 phosphate c + UTP_c + H plus c => PPi_c + UDP N acetylglucosamine c  (cytosol)
   Genes: CLO1313_RS01110_CDS_1

4. D-glucosamine-6-phosphate aminohydrolase (ketol isomerizing) (G6PDA_1), EC 3.5.99.6
   D Glucosamine phosphate c + H2O_c => D fructose 6 phosphate c + NH3_c  (cytosol)
   Genes: CLO1313_RS10970_CDS_1

5. UDP-N-acetylmuramate:NAD+ oxidoreductase (UACMUOR), EC 1.1.1.158
   H plus c + NADH_c + UDP N acetylglucosamine enolpyruvate c => NAD_c + UDP MurNAc c  (cytosol)
   Genes: CLO1313_RS10735_CDS_1

6. UDP-N-acetyl-D-galactosamine dehydrogenase (UAGDH), EC 1.1.1.-
   H2O_c + 2 NAD_c + UDP N acetyl D galactosamine c <=> 3 H plus c + 2 NADH_c + UDP N acetyl D galactosaminuronic acid c  (cytosol)
   Genes: CLO1313_RS15260_CDS_1

7. CDP 4 dehydro 6 deoxyglucose reductase (NADP) (CDP4D6DGLCRx2), EC 1.17.1.1
   CDP 4 dehydro 6 deoxy D glucose c + H plus c + NADPH_c => CDP 4 dehydro 3 6 dideoxy D glucose c + H2O_c + NADP_c  (cytosol)
   Genes: CLO1313_RS00755_CDS_1

Genes: CLO1313_RS01110_CDS_1, CLO1313_RS10970_CDS_1, CLO1313_RS10115_CDS_1, CLO1313_RS04570_CDS_1, CLO1313_RS10735_CDS_1, CLO1313_RS00755_CDS_1, CLO1313_RS01160_CDS_1, CLO1313_RS15260_CDS_1